Lactobacillus rhamnosus strain Lrh7 (Tjmoutinho/Lactobacillus): genome-scale metabolic model of Lacticaseibacillus rhamnosus
File 47715.152.xml in the GitHub repository Tjmoutinho/Lactobacillus.

The model has 1116 reactions, 1170 metabolites and 622 genes. Metabolites by compartment: cytosol 1067, extracellular 103.
The model file names no subsystems; reactions are grouped by the subsystem or pathway that their identifiers have in BiGG, VMH, KEGG or MetaCyc, so a group may be only a fragment of its pathway.

Subsystems (reactions, genes):
- Reactions with no subsystem: 299, 226
- Transport: 109, 110
- Exchange and demand reactions: 104, 0
- Purine metabolism: 52, 40
- Pyrimidine metabolism: 45, 38
- Glycolysis / Gluconeogenesis: 23, 36
- Glycine, serine and threonine metabolism: 20, 20
- Pentose phosphate pathway: 18, 24
- Galactose metabolism: 17, 29
- Histidine metabolism: 15, 16
- Amino sugar and nucleotide sugar metabolism: 15, 18
- Pentose and glucuronate interconversions: 14, 17
- Porphyrin and chlorophyll metabolism: 14, 3
- Starch and sucrose metabolism: 12, 13
- Arginine and proline metabolism: 12, 8
- Alanine, aspartate and glutamate metabolism: 12, 13
- Fatty acid biosynthesis: 12, 5
- One carbon pool by folate: 11, 7
- Pantothenate and CoA biosynthesis: 10, 6
- Glycerophospholipid metabolism: 10, 9
- Pyruvate metabolism: 10, 20
- Fructose and mannose metabolism: 10, 17
- Nicotinate and nicotinamide metabolism: 10, 9
- Terpenoid backbone biosynthesis: 9, 10
- Cysteine and methionine metabolism: 9, 12
- Streptomycin biosynthesis: 8, 13
- Lysine biosynthesis: 8, 6
- Propanoate metabolism: 8, 11
- Glyoxylate and dicarboxylate metabolism: 8, 8
- Peptidoglycan biosynthesis: 7, 5
- Thiamine metabolism: 7, 8
- Phenylalanine, tyrosine and tryptophan biosynthesis: 7, 9
- Naphthalene degradation: 7, 3
- Ubiquinone and other terpenoid-quinone biosynthesis: 7, 6
- Primary bile acid biosynthesis: 6, 2
- Vitamin B6 metabolism: 6, 4
- Fatty acid elongation: 6, 1
- Inositol phosphate metabolism: 6, 7
- Anthocyanin biosynthesis: 6, 1
- Glutathione metabolism: 5, 6
- Sphingolipid metabolism: 4, 3
- Atrazine degradation: 4, 2
- Retinol metabolism: 4, 3
- Valine, leucine and isoleucine degradation: 4, 2
- Folate biosynthesis: 4, 2
- Tryptophan metabolism: 4, 3
- Methane metabolism: 3, 7
- Phenylalanine metabolism: 3, 6
- Citrate cycle (TCA cycle): 3, 2
- Glycerolipid metabolism: 3, 5
- Ascorbate and aldarate metabolism: 3, 4
- Taurine and hypotaurine metabolism: 3, 4
- Geraniol degradation: 3, 1
- Riboflavin metabolism: 3, 2
- Carbon fixation in photosynthetic organisms: 3, 5
- Chloroalkane and chloroalkene degradation: 3, 3
- Drug metabolism - cytochrome P450: 3, 2
- Butanoate metabolism: 3, 3
- D-Glutamine and D-glutamate metabolism: 3, 3
- Limonene and pinene degradation: 2, 1
- glycerol-3-phosphate to cytochrome bo oxidase electron transfer: 2, 1
- beta-Alanine metabolism: 2, 3
- Fatty Acid Degradation: 2, 3
- Steroid biosynthesis: 2, 1
- Arachidonic acid metabolism: 2, 1
- Ether lipid metabolism: 2, 1
- Polycyclic aromatic hydrocarbon degradation: 2, 1
- Lysine degradation: 2, 1
- D-Alanine metabolism: 2, 2
- Carotenoid biosynthesis: 2, 2
- Glycosphingolipid biosynthesis - ganglio series: 2, 2
- Benzoate degradation: 2, 2
- long-chain fatty acid activation: 2, 1
- Drug metabolism - other enzymes: 2, 3
- C5-Branched dibasic acid metabolism: 2, 2
- Tyrosine metabolism: 2, 4
- superpathway of chorismate metabolism: 2, 0
- glycine betaine biosynthesis IV (from glycine): 2, 0
- S-adenosyl-L-methionine cycle I: 1, 1
- superpathway of purines degradation in plants: 1, 1
- (aminomethyl)phosphonate degradation: 1, 1
- Phosphonate and phosphinate metabolism: 1, 1
- pyruvate fermentation to opines: 1, 1
- fructan biosynthesis: 1, 2
- glycerol degradation I: 1, 2
- citrate lyase activation: 1, 1
- Clavulanic acid biosynthesis: 1, 1
- Aminobenzoate degradation: 1, 1
- Synthesis and degradation of ketone bodies: 1, 1
- Lipoic acid metabolism: 1, 1
- succinoglycan biosynthesis: 1, 2
- Selenocompound metabolism: 1, 3
- Flavone and flavonol biosynthesis: 1, 1
- rubber biosynthesis: 1, 1
- Nitrogen metabolism: 1, 1
- sophoraflavanone G biosynthesis: 1, 1
- glycerol degradation V: 1, 3
- heterolactic fermentation: 1, 2
- ATP biosynthesis: 1, 5
- Lipopolysaccharide biosynthesis: 1, 1
- superpathway of methylglyoxal degradation: 1, 2
- aerobic respiration I (cytochrome c): 1, 1
- dibenzothiophene desulfurization: 1, 1
- lactose degradation II: 1, 1
- Cyanoamino acid metabolism: 1, 1
- ophiobolin F biosynthesis: 1, 3
- Metabolism of xenobiotics by cytochrome P450: 1, 2
- vicianin bioactivation: 1, 1
- L-lysine biosynthesis V: 1, 1
- superpathway of cytosolic glycolysis (plants), pyruvate dehydrogenase and TCA cycle: 1, 1
- Styrene degradation: 1, 1
- sedoheptulose bisphosphate bypass: 1, 2
- pentose phosphate pathway (oxidative branch) I: 1, 1
- 2'-deoxymugineic acid phytosiderophore biosynthesis: 1, 1
- superpathway of pentose and pentitol degradation: 1, 1
- enterobacterial common antigen biosynthesis: 1, 0
- L-leucine degradation I: 1, 0
- poly(ribitol phosphate) wall teichoic acid biosynthesis I (B. subtilis): 1, 0
- L-isoleucine degradation I: 1, 0

Biomass reaction GramPositiveBiomass auto biomass: 41.2914 ATP + 0.00793966 NAD + 0.00793966 NADP + 0.00793966 CoA + 0.00793966 FAD + 0.00793966 Pyridoxal phosphate + 0.00793966 S-Adenosyl-L-methionine + 0.261005 L-Glutamate + 0.00793966 Heme + 0.00793966 Mn2+ + 0.409331 Glycine + 0.00793966 Zn2+ + 0.267561 L-Alanine + 0.0424026 GTP + 0.323695 L-Lysine + 0.148326 L-Aspartate + 0.00793966 GSH + 0.00793966 Sulfate + 0.193398 L-Arginine + 0.0261242 CTP + 0.261005 L-Glutamine + 0.216753 L-Serine + 0.00793966 TPP + 0.00793966 Cu2+ + 0.113498 L-Methionine + 0.0282247 UTP + 0.00793966 Ca2+ + 0.0544956 L-Tryptophan + 0.176189 L-Phenylalanine + 41.257 H+ + 0.11104 L-Tyrosine + 0.056954 L-Cysteine + 0.00793966 Tetrahydrofolate + 0.00793966 Cl- + 0.34746 L-Leucine + 0.0143132 dATP + 0.00793966 Putrescine + 0.0819482 L-Histidine + 0.161028 L-Proline + 0.148326 L-Asparagine + 0.00793966 Co2+ + 0.307716 L-Valine + 0.186842 L-Threonine + 0.00793966 Calomide + 0.00793966 10-Formyltetrahydrofolate + 0.00793966 K+ + 0.00793966 Riboflavin + 0.012561 dGTP + 0.00793966 Mg + 0.00793966 Spermidine + 0.270429 L-Isoleucine + 0.00793966 5-Methyltetrahydrofolate + 0.012561 dCTP + 0.0143132 TTP + 0.00793966 Siroheme + 0.00180606 Bactoprenyl diphosphate + 0.00793966 Fe2+ + 0.00793966 fe3 + 0.00180606 tcam + 0.00793966 ACP + 0.00793966 2-Demethylmenaquinone 8 + 0.00793966 Menaquinone 8 + 0.00858713 phosphatidylethanolamine dioctadecanoyl + 0.00858713 Phosphatidylglycerol dioctadecanoyl + 0.00793966 Ubiquinone-8 + 0.00180606 Peptidoglycan polymer (n subunits) + 0.00180606 glycerol teichoic acid (n=45), linked, unsubstituted + 0.00180606 glycerol teichoic acid (n=45), linked, D-ala substituted + 0.00180606 glycerol teichoic acid (n=45), linked, glucose substituted + 0.00858713 Diisoheptadecanoylphosphatidylethanolamine + 0.00858713 Dianteisoheptadecanoylphosphatidylethanolamine + 0.00858713 Diisoheptadecanoylphosphatidylglycerol + 0.00858713 Dianteisoheptadecanoylphosphatidylglycerol + 0.00180606 Stearoyllipoteichoic acid (n=24), linked, unsubstituted + 0.00180606 Isoheptadecanoyllipoteichoic acid (n=24), linked, unsubstituted + 0.00180606 Anteisoheptadecanoyllipoteichoic acid (n=24), linked, unsubstituted + 0.00180606 Stearoyllipoteichoic acid (n=24), linked, glucose substituted + 0.00180606 Isoheptadecanoyllipoteichoic acid (n=24), linked, glucose substituted + 0.00180606 Anteisoheptadecanoyllipoteichoic acid (n=24), linked, glucose substituted + 0.00180606 Stearoyllipoteichoic acid (n=24), linked, N-acetyl-D-glucosamine + 0.00180606 Isoheptadecanoyllipoteichoic acid (n=24), linked, N-acetyl-D-glucosamine + 0.00180606 Anteisoheptadecanoyllipoteichoic acid (n=24), linked, N-acetyl-D-glucosamine + 0.00180606 Stearoyllipoteichoic acid (n=24), linked, D-alanine substituted + 0.00180606 Isoheptadecanoyllipoteichoic acid (n=24), linked, D-alanine substituted + 0.00180606 Anteisoheptadecanoyllipoteichoic acid (n=24), linked, D-alanine substituted + 0.00858713 Stearoylcardiolipin (B. subtilis) + 0.00858713 Isoheptadecanoylcardiolipin (B. subtilis) + 0.00858713 Anteisoheptadecanoylcardiolipin (B. subtilis) + Protein biosynthesis + DNA replication + RNA transcription => 45.354 H2O + 41.257 ADP + 41.2491 Phosphate + 0.184895 PPi + 0.00793966 Dimethylbenzimidazole + 0.00793966 Cobinamide + Biomass + 0.00793966 apo-ACP + 0.00722423 Peptidoglycan polymer (n-1 subunits)